Biosynthesis of secondary metabolites - Escherichia coli O145:H28 RM13514 (EHEC) (part 3 of 3)
KEGG pathway ecoo01110
Organism: Escherichia coli O145:H28 RM13514 (EHEC) (Prokaryotes > Bacteria > Enterobacteria > Escherichia)
Genes are placed on KEGG's reference pathway by orthology. The organism may not use every step.

Further reactions:
Phosphatidylcholine <=> (9Z,12Z,15Z)-Octadecatrienoic acid. Phosphatidylcholine + H2O <=> 2-Acyl-sn-glycero-3-phosphocholine + (9Z,12Z,15Z)-Octadecatrienoic acid (R07860, EC 3.1.1.32). Catalysed by phospholipase A1/A2: pldA.
ADP <=> ATP. ATP + NDP <=> ADP + Nucleoside triphosphate (R00331, EC 2.7.4.6). Catalysed by nucleoside-diphosphate kinase: ndk (ECRM13514_3348).
L-Glutamate 5-semialdehyde <=> L-Glutamyl 5-phosphate. L-Glutamate 5-semialdehyde + Orthophosphate + NADP+ <=> L-Glutamyl 5-phosphate + NADPH + H+ (R03313, EC 1.2.1.41). Catalysed by glutamate-5-semialdehyde dehydrogenase: proA (ECRM13514_0254).
N-Acetyl-L-glutamate 5-semialdehyde <=> N-Acetyl-L-glutamate 5-phosphate. N-Acetyl-L-glutamate 5-semialdehyde + Orthophosphate + NADP+ <=> N-Acetyl-L-glutamate 5-phosphate + NADPH + H+ (R03443, EC 1.2.1.38). Catalysed by N-acetyl-gamma-glutamyl-phosphate reductase: argC (ECRM13514_5076).
L-Ornithine <=> Putrescine. L-Ornithine <=> Putrescine + CO2 (R00670, EC 4.1.1.17). Catalysed by ornithine decarboxylase: speC (ECRM13514_3852).
N-Methylputrescine <=> 1-Methylpyrrolinium. N-Methylputrescine + Oxygen + H+ <=> 1-Methylpyrrolinium + Hydrogen peroxide + Ammonia (R04027, EC 1.4.3.21). Catalysed by primary-amine oxidase: tynA.
S-Adenosylmethioninamine + Putrescine <=> Spermidine. S-Adenosylmethioninamine + Putrescine <=> 5'-Methylthioadenosine + Spermidine (R01920, EC 2.5.1.16). Catalysed by spermidine synthase: speE (ECRM13514_0123).
sn-Glycerol 3-phosphate <=> Glycerone phosphate. sn-Glycerol 3-phosphate + NAD+ <=> Glycerone phosphate + NADH + H+ (R00842, EC 1.1.1.94). Catalysed by glycerol-3-phosphate dehydrogenase (NAD(P)+): gpsA (ECRM13514_4600).
sn-Glycerol 3-phosphate <=> Glycerone phosphate. sn-Glycerol 3-phosphate + NADP+ <=> Glycerone phosphate + NADPH + H+ (R00844, EC 1.1.1.94). Catalysed by glycerol-3-phosphate dehydrogenase (NAD(P)+): gpsA.
sn-Glycerol 3-phosphate <=> Glycerone phosphate. sn-Glycerol 3-phosphate + FAD <=> Glycerone phosphate + FADH2 (R00848, EC 1.1.5.3). Catalysed by glycerol-3-phosphate dehydrogenase: glpA (ECRM13514_2996), glpD (ECRM13514_4375); glycerol-3-phosphate dehydrogenase subunit B: glpB (ECRM13514_2997); glycerol-3-phosphate dehydrogenase subunit C: glpC (ECRM13514_2998).
sn-Glycerol 3-phosphate <=> 1-Acyl-sn-glycerol 3-phosphate. sn-Glycerol 3-phosphate + Acyl-CoA <=> 1-Acyl-sn-glycerol 3-phosphate + CoA (R00851, EC 2.3.1.15). Catalysed by glycerol-3-phosphate O-acyltransferase: plsB (ECRM13514_5176).
D-Ribulose 5-phosphate <=> D-Xylulose 5-phosphate (R01529, EC 5.1.3.1). Catalysed by ribulose-phosphate 3-epimerase: rpe (ECRM13514_4330).
2-Polyprenyl-6-methoxyphenol <=> 2-Polyprenyl-6-methoxy-1,4-benzoquinone. 2-Polyprenyl-6-methoxyphenol + Oxygen <=> 2-Polyprenyl-6-methoxy-1,4-benzoquinone + H2O (R08773, EC 1.14.13.-). Catalysed by 2-octaprenyl-6-methoxyphenol hydroxylase: ubiH.
2-Polyprenyl-6-methoxy-1,4-benzoquinone <=> 2-Polyprenyl-3-methyl-6-methoxy-1,4-benzoquinone. 2-Polyprenyl-6-methoxy-1,4-benzoquinone + S-Adenosyl-L-methionine <=> 2-Polyprenyl-3-methyl-6-methoxy-1,4-benzoquinone + S-Adenosyl-L-homocysteine (R08774). Catalysed by demethylmenaquinone methyltransferase / 2-methoxy-6-polyprenyl-1,4-benzoquinol methylase: ubiE.
2-Polyprenyl-3-methyl-6-methoxy-1,4-benzoquinone <=> 2-Polyprenyl-3-methyl-5-hydroxy-6-methoxy-1,4-benzoquinone. 2-Polyprenyl-3-methyl-6-methoxy-1,4-benzoquinone + Reduced acceptor + Oxygen <=> 2-Polyprenyl-3-methyl-5-hydroxy-6-methoxy-1,4-benzoquinone + Acceptor + H2O (R08775, EC 1.14.13.-). Catalysed by 3-demethoxyubiquinol 3-hydroxylase: ubiF.
D-Fructose 6-phosphate <=> D-Fructose 1,6-bisphosphate. ATP + D-Fructose 6-phosphate <=> ADP + D-Fructose 1,6-bisphosphate (R00756, EC 2.7.1.11). Catalysed by 6-phosphofructokinase 1: pfkA (ECRM13514_5029); 6-phosphofructokinase 2: pfkB (ECRM13514_2220).
D-Fructose 1,6-bisphosphate <=> Glycerone phosphate + D-Glyceraldehyde 3-phosphate (R01068, EC 4.1.2.13). Catalysed by fructose-bisphosphate aldolase, class II: fba (ECRM13514_3803), ECRM13514_5299; fructose-bisphosphate aldolase, class I: ECRM13514_2812.
D-Glyceraldehyde 3-phosphate <=> Glycerone phosphate (R01015, EC 5.3.1.1). Catalysed by triosephosphate isomerase (TIM): tpiA (ECRM13514_5033).
D-Glyceraldehyde 3-phosphate <=> 3-Phospho-D-glyceroyl phosphate. D-Glyceraldehyde 3-phosphate + Orthophosphate + NAD+ <=> 3-Phospho-D-glyceroyl phosphate + NADH + H+ (R01061, EC 1.2.1.12). Catalysed by glyceraldehyde 3-phosphate dehydrogenase (phosphorylating): gapC (ECRM13514_1978), gapA (ECRM13514_2279).
D-Glyceraldehyde 3-phosphate + D-Fructose 6-phosphate <=> D-Erythrose 4-phosphate + D-Xylulose 5-phosphate. D-Fructose 6-phosphate + D-Glyceraldehyde 3-phosphate <=> D-Erythrose 4-phosphate + D-Xylulose 5-phosphate (R01067, EC 2.2.1.1). Catalysed by transketolase: tktB (ECRM13514_3281), tktA (ECRM13514_3819).
D-Glyceraldehyde 3-phosphate + Sedoheptulose 7-phosphate <=> D-Xylulose 5-phosphate + D-Ribose 5-phosphate. Sedoheptulose 7-phosphate + D-Glyceraldehyde 3-phosphate <=> D-Ribose 5-phosphate + D-Xylulose 5-phosphate (R01641, EC 2.2.1.1). Catalysed by transketolase: tktB, tktA.
D-Ribose 5-phosphate <=> 5-Phospho-alpha-D-ribose 1-diphosphate. ATP + D-Ribose 5-phosphate <=> AMP + 5-Phospho-alpha-D-ribose 1-diphosphate (R01049, EC 2.7.6.1). Catalysed by ribose-phosphate pyrophosphokinase: prsA (ECRM13514_1574).
D-Ribose 5-phosphate <=> D-Ribulose 5-phosphate (R01056, EC 5.3.1.6). Catalysed by ribose 5-phosphate isomerase A: rpiA (ECRM13514_3774).
D-Glyceraldehyde 3-phosphate + Sedoheptulose 7-phosphate <=> D-Erythrose 4-phosphate + D-Fructose 6-phosphate. Sedoheptulose 7-phosphate + D-Glyceraldehyde 3-phosphate <=> D-Erythrose 4-phosphate + D-Fructose 6-phosphate (R08575, EC 2.2.1.2). Catalysed by transaldolase: talB (ECRM13514_0008), talA (ECRM13514_3280).
D-Fructose 6-phosphate <=> D-Fructose 1,6-bisphosphate. D-Fructose 1,6-bisphosphate + H2O <=> D-Fructose 6-phosphate + Orthophosphate (R00762, EC 3.1.3.11). Catalysed by fructose-1,6-bisphosphatase II: yggF (ECRM13514_3813), glpX (ECRM13514_5039); fructose-1,6-bisphosphatase I: fbp (ECRM13514_5495).
2-Oxoadipate <=> Glutaryl-CoA. 2-Oxoadipate + CoA + NAD+ <=> Glutaryl-CoA + CO2 + NADH + H+ (R01933, EC 1.2.1.-). Catalysed by dihydrolipoyl dehydrogenase: lpdA; 2-oxoglutarate dehydrogenase E2 component (dihydrolipoamide succinyltransferase): sucB.
Indole <=> L-Tryptophan. L-Serine + Indole <=> L-Tryptophan + H2O (R00674, EC 4.2.1.20). Catalysed by tryptophan synthase alpha chain: trpA; tryptophan synthase beta chain: trpB.
S-Adenosyl-L-methionine <=> S-Adenosylmethioninamine. S-Adenosyl-L-methionine + H+ <=> S-Adenosylmethioninamine + CO2 (R00178, EC 4.1.1.50). Catalysed by S-adenosylmethionine decarboxylase: speD (ECRM13514_0122).
Shikimate <=> 3-Dehydroshikimate. Shikimate + NAD+ <=> 3-Dehydroshikimate + NADH + H+ (R06847, EC 1.1.1.282). Catalysed by quinate/shikimate dehydrogenase: aroE.
L-Arginine <=> Agmatine. L-Arginine <=> Agmatine + CO2 (R00566, EC 4.1.1.19). Catalysed by arginine decarboxylase: adiA (ECRM13514_5332); arginine decarboxylase: speA (ECRM13514_3823).
Agmatine <=> Putrescine. Agmatine + H2O <=> Putrescine + Urea (R01157, EC 3.5.3.11). Catalysed by agmatinase: speB (ECRM13514_3821).
Prephenate <=> 3-(4-Hydroxyphenyl)pyruvate. Prephenate + NAD+ <=> 3-(4-Hydroxyphenyl)pyruvate + CO2 + NADH + H+ (R01728, EC 1.3.1.12). Catalysed by chorismate mutase / prephenate dehydrogenase: tyrA.
Isocitrate <=> Oxalosuccinate. Isocitrate + NADP+ <=> Oxalosuccinate + NADPH + H+ (R01899, EC 1.1.1.42). Catalysed by isocitrate dehydrogenase: icdA (ECRM13514_1510).
Oxalosuccinate <=> 2-Oxoglutarate. Oxalosuccinate <=> 2-Oxoglutarate + CO2 (R00268, EC 1.1.1.42). Catalysed by isocitrate dehydrogenase: icdA.
(S)-Malate <=> Oxaloacetate. (S)-Malate + Quinone <=> Oxaloacetate + Hydroquinone (R00361, EC 1.1.5.4). Catalysed by malate dehydrogenase (quinone): yojH (ECRM13514_2972).
(S)-Malate <=> Fumarate. (S)-Malate <=> Fumarate + H2O (R01082, EC 4.2.1.2). Catalysed by fumarate hydratase D: ECRM13514_2171; fumarate hydratase, class I: ECRM13514_0746, fumA (ECRM13514_2104), fumB (ECRM13514_5337); fumarate hydratase, class II: fumC (ECRM13514_2103); fumarate hydratase E: yggD (ECRM13514_3812).
D-Glucose 1-phosphate <=> alpha-D-Glucose 6-phosphate (R00959, EC 5.4.2.2). Catalysed by phosphoglucomutase: pgm (ECRM13514_0711).
alpha-D-Glucose 6-phosphate <=> beta-D-Glucose 6-phosphate (R02739, EC 5.1.3.15, 5.3.1.9). Catalysed by glucose-6-phosphate 1-epimerase: yeaD (ECRM13514_2280); glucose-6-phosphate isomerase: pgi (ECRM13514_5158).
beta-D-Glucose 6-phosphate <=> D-Glucono-1,5-lactone 6-phosphate. beta-D-Glucose 6-phosphate + NADP+ <=> D-Glucono-1,5-lactone 6-phosphate + NADPH + H+ (R02736, EC 1.1.1.363, 1.1.1.49). Catalysed by glucose-6-phosphate 1-dehydrogenase: zwf (ECRM13514_2360).
D-Glucono-1,5-lactone 6-phosphate <=> 6-Phospho-D-gluconate. D-Glucono-1,5-lactone 6-phosphate + H2O <=> 6-Phospho-D-gluconate (R02035, EC 3.1.1.31). Catalysed by 6-phosphogluconolactonase: ybhE (ECRM13514_0791).
6-Phospho-D-gluconate <=> D-Ribulose 5-phosphate. 6-Phospho-D-gluconate + NADP+ <=> D-Ribulose 5-phosphate + CO2 + NADPH + H+ (R01528, EC 1.1.1.44). Catalysed by 6-phosphogluconate dehydrogenase: gnd (ECRM13514_2750).
6-Phospho-D-gluconate <=> D-Ribulose 5-phosphate. 6-Phospho-D-gluconate + NAD+ <=> D-Ribulose 5-phosphate + CO2 + NADH + H+ (R10221, EC 1.1.1.343). Catalysed by 6-phosphogluconate dehydrogenase: gnd.
beta-D-Glucose 6-phosphate <=> D-Glucono-1,5-lactone 6-phosphate. beta-D-Glucose 6-phosphate + NAD+ <=> D-Glucono-1,5-lactone 6-phosphate + NADH + H+ (R10907, EC 1.1.1.363). Catalysed by glucose-6-phosphate 1-dehydrogenase: zwf.
alpha-D-Glucose 6-phosphate <=> beta-D-Fructose 6-phosphate (R02740, EC 5.3.1.9). Catalysed by glucose-6-phosphate isomerase: pgi.
alpha-D-Glucose 6-phosphate <=> D-Fructose 6-phosphate (R13199, EC 5.3.1.9). Catalysed by glucose-6-phosphate isomerase: pgi.
D-Glucose 1-phosphate <=> D-Glucose 6-phosphate (R08639, EC 5.4.2.2). Catalysed by phosphoglucomutase: pgm.
D-Glucose 6-phosphate <=> D-Glucose. ATP + D-Glucose <=> ADP + D-Glucose 6-phosphate (R00299, EC 2.7.1.2). Catalysed by glucokinase: glk (ECRM13514_3213).
D-Gluconic acid <=> 6-Phospho-D-gluconate. ATP + D-Gluconic acid <=> ADP + 6-Phospho-D-gluconate (R01737, EC 2.7.1.12). Catalysed by gluconokinase: gntK (ECRM13514_4388).
D-Glucose <=> D-Glucono-1,5-lactone. D-Glucose + Ubiquinone <=> D-Glucono-1,5-lactone + Ubiquinol (R06620, EC 1.1.5.2). Catalysed by quinoprotein glucose dehydrogenase: gcd (ECRM13514_0127).
D-Glucose 6-phosphate <=> D-Fructose 6-phosphate (R00771, EC 5.3.1.9). Catalysed by glucose-6-phosphate isomerase: pgi.
1D-myo-Inositol 3-phosphate <=> myo-Inositol. 1D-myo-Inositol 3-phosphate + H2O <=> myo-Inositol + Orthophosphate (R01187, EC 3.1.3.25). Catalysed by myo-inositol-1(or 4)-monophosphatase: ECRM13514_3365.
Starch <=> D-Glucose 1-phosphate. Starch + Orthophosphate <=> Amylose + D-Glucose 1-phosphate (R02111, EC 2.4.1.1). Catalysed by glycogen phosphorylase: malP (ECRM13514_4365), glgP (ECRM13514_4380); 4-alpha-glucanotransferase: malQ (ECRM13514_4364).
Starch <=> Maltose + Dextrin. Starch <=> Dextrin + Maltose (R02112, EC 3.2.1.1). Catalysed by alpha-amylase: amyA (ECRM13514_2486), malS (ECRM13514_4569).
Maltodextrin <=> Maltose. Maltodextrin + H2O <=> Maltose (R11262, EC 3.2.1.1). Catalysed by alpha-amylase: amyA, malS.
alpha,alpha-Trehalose <=> D-Glucose. alpha,alpha-Trehalose + H2O <=> 2 D-Glucose (R00010, EC 3.2.1.28). Catalysed by alpha,alpha-trehalase: treA (ECRM13514_1560), treF (ECRM13514_4507).
L-Homoserine <=> O-Succinyl-L-homoserine. Succinyl-CoA + L-Homoserine <=> CoA + O-Succinyl-L-homoserine (R01777, EC 2.3.1.46). Catalysed by homoserine O-succinyltransferase/O-acetyltransferase: metA (ECRM13514_5135).
O-Succinyl-L-homoserine <=> Succinate + L-Cystathionine. O-Succinyl-L-homoserine + L-Cysteine <=> L-Cystathionine + Succinate (R03260, EC 2.5.1.48). Catalysed by cystathionine gamma-synthase: metB (ECRM13514_5056).
Succinate <=> Succinyl-CoA. ATP + Succinate + CoA <=> ADP + Orthophosphate + Succinyl-CoA (R00405, EC 6.2.1.5). Catalysed by succinyl-CoA synthetase alpha subunit: sucD (ECRM13514_0742); succinyl-CoA synthetase beta subunit: sucC (ECRM13514_0741).
Succinate <=> Fumarate. Quinone + Succinate <=> Hydroquinone + Fumarate (R02164, EC 1.3.5.1). Catalysed by succinate dehydrogenase flavoprotein subunit: sdhA (ECRM13514_0736); succinate dehydrogenase iron-sulfur subunit: sdhB (ECRM13514_0737); succinate dehydrogenase cytochrome b subunit: sdhC (ECRM13514_0734); succinate dehydrogenase membrane anchor subunit: sdhD (ECRM13514_0735); succinate dehydrogenase flavoprotein subunit: frdA (ECRM13514_5420); succinate dehydrogenase iron-sulfur subunit: frdB (ECRM13514_5419); succinate dehydrogenase subunit C: frdC (ECRM13514_5418); succinate dehydrogenase subunit D: frdD (ECRM13514_5417).
L-Threonine <=> Glycine. L-Threonine <=> Glycine + Acetaldehyde (R00751, EC 4.1.2.48). Catalysed by threonine aldolase: ybjU (ECRM13514_0955).
L-Threonine <=> 2-Oxobutanoate. L-Threonine <=> 2-Oxobutanoate + Ammonia (R00996, EC 4.3.1.19). Catalysed by threonine dehydratase: tdcB, ilvA.
Penicillin <=> 6-Aminopenicillanate. Penicillin + H2O <=> Carboxylate + 6-Aminopenicillanate (R02170, EC 3.5.1.11). Catalysed by penicillin G amidase: ECRM13514_5595.
Fe-coproporphyrin III <=> Coproporphyrin III. Fe-coproporphyrin III + 2 H+ <=> Coproporphyrin III + Fe2+ (R11329, EC 4.99.1.9). Catalysed by protoporphyrin/coproporphyrin ferrochelatase: hemH.
Aminofructose 6-phosphate <=> Iminoerythrose 4-phosphate. Aminofructose 6-phosphate + D-Ribose 5-phosphate <=> Iminoerythrose 4-phosphate + Sedoheptulose 7-phosphate (R06590, EC 2.2.1.1). Catalysed by transketolase: tktB, tktA.
Cadaverine <=> 5-Aminopentanal. Cadaverine + H2O + Oxygen <=> 5-Aminopentanal + Ammonia + Hydrogen peroxide (R06740, EC 1.4.3.21). Catalysed by primary-amine oxidase: tynA.
AMP <=> ADP. ATP + AMP <=> 2 ADP (R00127, EC 2.7.4.3). Catalysed by adenylate kinase: adk (ECRM13514_0369).
IMP <=> 1-(5'-Phosphoribosyl)-5-formamido-4-imidazolecarboxamide. IMP + H2O <=> 1-(5'-Phosphoribosyl)-5-formamido-4-imidazolecarboxamide (R01127, EC 3.5.4.10). Catalysed by phosphoribosylaminoimidazolecarboxamide formyltransferase / IMP cyclohydrolase: purH (ECRM13514_5128).
IMP <=> Xanthosine 5'-phosphate. IMP + NAD+ + H2O <=> Xanthosine 5'-phosphate + NADH + H+ (R01130, EC 1.1.1.205). Catalysed by IMP dehydrogenase: guaB (ECRM13514_3334).
Xanthosine 5'-phosphate <=> Xanthine. Xanthosine 5'-phosphate + Diphosphate <=> Xanthine + 5-Phospho-alpha-D-ribose 1-diphosphate (R02142, EC 2.4.2.22, 2.4.2.8). Catalysed by hypoxanthine phosphoribosyltransferase: hpt (ECRM13514_0128); xanthine phosphoribosyltransferase: gpt (ECRM13514_0249).
Xanthosine 5'-phosphate <=> Xanthosine. Xanthosine 5'-phosphate + H2O <=> Xanthosine + Orthophosphate (R02719, EC 3.1.3.5). Catalysed by 5'-nucleotidase: nagD (ECRM13514_0696); 5'/3'-nucleotidase: surE (ECRM13514_3596); 5'-nucleotidase / UDP-sugar diphosphatase: ushA (ECRM13514_0363).
Xanthosine <=> Xanthine. Xanthosine + Orthophosphate <=> Xanthine + alpha-D-Ribose 1-phosphate (R02297, EC 2.4.2.1). Catalysed by purine-nucleoside phosphorylase: deoD (ECRM13514_5679); purine/pyrimidine-nucleoside phosphorylase: yaiE (ECRM13514_0457).
L-Asparagine <=> L-Aspartate. ATP + L-Aspartate + Ammonia <=> AMP + Diphosphate + L-Asparagine (R00483, EC 6.3.1.1). Catalysed by aspartate--ammonia ligase: asnA (ECRM13514_4806).
L-Asparagine <=> L-Aspartate. L-Asparagine + H2O <=> L-Aspartate + Ammonia (R00485, EC 3.5.1.1). Catalysed by L-asparaginase: ansA (ECRM13514_2267), ansB (ECRM13514_3841); L-asparaginase / beta-aspartyl-peptidase: ECRM13514_0905.
Sulfate <=> Adenylyl sulfate. ATP + Sulfate <=> Diphosphate + Adenylyl sulfate (R00529, EC 2.7.7.4). Catalysed by sulfate adenylyltransferase subunit 1: cysN (ECRM13514_3604); sulfate adenylyltransferase subunit 2: cysD (ECRM13514_3605).
L-Asparagine <=> L-Aspartate. ATP + L-Aspartate + L-Glutamine + H2O <=> AMP + Diphosphate + L-Asparagine + L-Glutamate (R00578, EC 6.3.5.4). Catalysed by asparagine synthase (glutamine-hydrolysing): asnB (ECRM13514_0695).
N-Acetylornithine <=> L-Ornithine. N-Acetylornithine + H2O <=> Acetate + L-Ornithine (R00669, EC 3.5.1.16). Catalysed by acetylornithine deacetylase: argE (ECRM13514_5075).
Ethanol <=> Acetaldehyde. Ethanol + NADP+ <=> Acetaldehyde + NADPH + H+ (R00746, EC 1.1.1.2). Catalysed by alcohol/geraniol dehydrogenase (NADP+): yjgB (ECRM13514_5530); alcohol dehydrogenase (NADP+): yahK (ECRM13514_0525).
Ethanol <=> Acetaldehyde. Ethanol + NAD+ <=> Acetaldehyde + NADH + H+ (R00754, EC 1.1.1.1). Catalysed by S-(hydroxymethyl)glutathione dehydrogenase / alcohol dehydrogenase: adhC (ECRM13514_0490); alcohol dehydrogenase: eutG (ECRM13514_3269); acetaldehyde dehydrogenase / alcohol dehydrogenase: adhE (ECRM13514_1607); alcohol dehydrogenase, propanol-preferring: adhP (ECRM13514_1924); alcohol dehydrogenase: yiaY (ECRM13514_4582).
5-Phosphoribosylamine <=> 5-Phospho-alpha-D-ribose 1-diphosphate. 5-Phosphoribosylamine + Diphosphate + L-Glutamate <=> L-Glutamine + 5-Phospho-alpha-D-ribose 1-diphosphate + H2O (R01072, EC 2.4.2.14). Catalysed by amidophosphoribosyltransferase: purF (ECRM13514_3069).
L-Leucine <=> 4-Methyl-2-oxopentanoate. L-Leucine + 2-Oxoglutarate <=> 4-Methyl-2-oxopentanoate + L-Glutamate (R01090, EC 2.6.1.42). Catalysed by branched-chain amino acid aminotransferase: ilvE.
Phenyllactate <=> Phenylpyruvate. Phenyllactate + NAD+ <=> Phenylpyruvate + NADH + H+ (R01370, EC 1.1.1.237). Catalysed by hydroxycarboxylate dehydrogenase B: ybiC (ECRM13514_0878).
Phenyllactate <=> Phenylpyruvate. Phenyllactate + NADP+ <=> Phenylpyruvate + NADPH + H+ (R01371, EC 1.1.1.237). Catalysed by hydroxycarboxylate dehydrogenase B: ybiC.
alpha-D-Glucose <=> beta-D-Glucose (R01602, EC 5.1.3.3). Catalysed by aldose 1-epimerase: galM (ECRM13514_0780).
beta-D-Glucose <=> beta-D-Glucose 6-phosphate. ATP + beta-D-Glucose <=> ADP + beta-D-Glucose 6-phosphate (R01600, EC 2.7.1.2). Catalysed by glucokinase: glk.
Apo-[acyl-carrier protein] <=> Acyl-carrier protein. CoA + Apo-[acyl-carrier protein] <=> Adenosine 3',5'-bisphosphate + Acyl-carrier protein (R01625, EC 2.7.8.7). Catalysed by holo-[acyl-carrier protein] synthase: acpS (ECRM13514_3390); enterobactin synthetase component D / holo-[acyl-carrier protein] synthase: entD.
alpha-D-Glucose <=> alpha-D-Glucose 6-phosphate. ATP + alpha-D-Glucose <=> ADP + alpha-D-Glucose 6-phosphate (R01786, EC 2.7.1.2). Catalysed by glucokinase: glk.
(S)-3-Hydroxybutanoyl-CoA <=> Acetoacetyl-CoA. (S)-3-Hydroxybutanoyl-CoA + NAD+ <=> Acetoacetyl-CoA + NADH + H+ (R01975, EC 1.1.1.35). Catalysed by 3-hydroxyacyl-CoA dehydrogenase / enoyl-CoA hydratase / 3-hydroxybutyryl-CoA epimerase: fadJ (ECRM13514_3100); 3-hydroxyacyl-CoA dehydrogenase / enoyl-CoA hydratase / 3-hydroxybutyryl-CoA epimerase / enoyl-CoA isomerase: fadB (ECRM13514_4917).
N-Acetylornithine <=> N-Acetyl-L-glutamate 5-semialdehyde. N-Acetylornithine + 2-Oxoglutarate <=> N-Acetyl-L-glutamate 5-semialdehyde + L-Glutamate (R02283, EC 2.6.1.11). Catalysed by acetylornithine/N-succinyldiaminopimelate aminotransferase: argD_2 (ECRM13514_4308).
Bilirubin beta-diglucuronide <=> D-Urobilinogen. Bilirubin beta-diglucuronide + 2 H2O + 3 Reduced acceptor <=> D-Urobilinogen + 2 D-Glucuronate + 3 Acceptor (R04979, EC 3.2.1.31). Catalysed by beta-glucuronidase: uidA (ECRM13514_2109).
Prunasin <=> Mandelonitrile. Prunasin + H2O <=> Mandelonitrile + D-Glucose (R02558, EC 3.2.1.21). Catalysed by beta-glucosidase: bglX.
Prunasin <=> Amygdalin. Prunasin + D-Glucose <=> Amygdalin + H2O (R02985, EC 3.2.1.21). Catalysed by beta-glucosidase: bglX.
(S)-3-Hydroxybutanoyl-CoA <=> Crotonoyl-CoA. (S)-3-Hydroxybutanoyl-CoA <=> Crotonoyl-CoA + H2O (R03026, EC 4.2.1.17). Catalysed by enoyl-CoA hydratase: paaA (ECRM13514_1992); 3-hydroxyacyl-CoA dehydrogenase / enoyl-CoA hydratase / 3-hydroxybutyryl-CoA epimerase: fadJ; 3-hydroxyacyl-CoA dehydrogenase / enoyl-CoA hydratase / 3-hydroxybutyryl-CoA epimerase / enoyl-CoA isomerase: fadB.
(R)-3-(4-Hydroxyphenyl)lactate <=> 3-(4-Hydroxyphenyl)pyruvate. (R)-3-(4-Hydroxyphenyl)lactate + NAD+ <=> 3-(4-Hydroxyphenyl)pyruvate + NADH + H+ (R03337, EC 1.1.1.237). Catalysed by hydroxycarboxylate dehydrogenase B: ybiC.
(R)-3-(4-Hydroxyphenyl)lactate <=> 3-(4-Hydroxyphenyl)pyruvate. (R)-3-(4-Hydroxyphenyl)lactate + NADP+ <=> 3-(4-Hydroxyphenyl)pyruvate + NADPH + H+ (R03339, EC 1.1.1.237). Catalysed by hydroxycarboxylate dehydrogenase B: ybiC.
5-Phosphoribosylamine <=> 5'-Phosphoribosylglycinamide. ATP + 5-Phosphoribosylamine + Glycine <=> ADP + Orthophosphate + 5'-Phosphoribosylglycinamide (R04144, EC 6.3.4.13). Catalysed by phosphoribosylamine---glycine ligase: purD (ECRM13514_5127).
5'-Phosphoribosylglycinamide <=> 5'-Phosphoribosyl-N-formylglycinamide. 10-Formyltetrahydrofolate + 5'-Phosphoribosylglycinamide <=> Tetrahydrofolate + 5'-Phosphoribosyl-N-formylglycinamide (R04325, EC 2.1.2.2). Catalysed by phosphoribosylglycinamide formyltransferase 1: purN (ECRM13514_3324).
5'-Phosphoribosyl-N-formylglycinamide <=> 2-(Formamido)-N1-(5'-phosphoribosyl)acetamidine. ATP + 5'-Phosphoribosyl-N-formylglycinamide + L-Glutamine + H2O <=> ADP + Orthophosphate + 2-(Formamido)-N1-(5'-phosphoribosyl)acetamidine + L-Glutamate (R04463, EC 6.3.5.3). Catalysed by phosphoribosylformylglycinamidine synthase: purL (ECRM13514_3384).
2-(Formamido)-N1-(5'-phosphoribosyl)acetamidine <=> Aminoimidazole ribotide. ATP + 2-(Formamido)-N1-(5'-phosphoribosyl)acetamidine <=> ADP + Orthophosphate + Aminoimidazole ribotide (R04208, EC 6.3.3.1). Catalysed by phosphoribosylformylglycinamidine cyclo-ligase: purM (ECRM13514_3323).
Aminoimidazole ribotide <=> 5-Carboxyamino-1-(5-phospho-D-ribosyl)imidazole. ATP + Aminoimidazole ribotide + HCO3- <=> ADP + Orthophosphate + 5-Carboxyamino-1-(5-phospho-D-ribosyl)imidazole (R07404, EC 6.3.4.18). Catalysed by 5-(carboxyamino)imidazole ribonucleotide synthase: purK (ECRM13514_0315).
5-Carboxyamino-1-(5-phospho-D-ribosyl)imidazole <=> 1-(5-Phospho-D-ribosyl)-5-amino-4-imidazolecarboxylate (R07405, EC 5.4.99.18). Catalysed by 5-(carboxyamino)imidazole ribonucleotide mutase: purE (ECRM13514_0314).
1-(5-Phospho-D-ribosyl)-5-amino-4-imidazolecarboxylate <=> 1-(5'-Phosphoribosyl)-5-amino-4-(N-succinocarboxamide)-imidazole. ATP + 1-(5-Phospho-D-ribosyl)-5-amino-4-imidazolecarboxylate + L-Aspartate <=> ADP + Orthophosphate + 1-(5'-Phosphoribosyl)-5-amino-4-(N-succinocarboxamide)-imidazole (R04591, EC 6.3.2.6). Catalysed by phosphoribosylaminoimidazole-succinocarboxamide synthase: purC (ECRM13514_3297).
1-(5'-Phosphoribosyl)-5-amino-4-(N-succinocarboxamide)-imidazole <=> 1-(5'-Phosphoribosyl)-5-amino-4-imidazolecarboxamide. 1-(5'-Phosphoribosyl)-5-amino-4-(N-succinocarboxamide)-imidazole <=> Fumarate + 1-(5'-Phosphoribosyl)-5-amino-4-imidazolecarboxamide (R04559, EC 4.3.2.2). Catalysed by adenylosuccinate lyase: purB (ECRM13514_1505).
1-(5'-Phosphoribosyl)-5-amino-4-imidazolecarboxamide <=> 1-(5'-Phosphoribosyl)-5-formamido-4-imidazolecarboxamide. 10-Formyltetrahydrofolate + 1-(5'-Phosphoribosyl)-5-amino-4-imidazolecarboxamide <=> Tetrahydrofolate + 1-(5'-Phosphoribosyl)-5-formamido-4-imidazolecarboxamide (R04560, EC 2.1.2.3). Catalysed by phosphoribosylaminoimidazolecarboxamide formyltransferase / IMP cyclohydrolase: purH.
5'-Phosphoribosylglycinamide <=> 5'-Phosphoribosyl-N-formylglycinamide. Formate + ATP + 5'-Phosphoribosylglycinamide <=> ADP + Orthophosphate + 5'-Phosphoribosyl-N-formylglycinamide (R06974, EC 6.3.1.21). Catalysed by phosphoribosylglycinamide formyltransferase 2: purT (ECRM13514_2357).
(2S,3S)-3-Hydroxy-2-methylbutanoyl-CoA <=> 2-Methylacetoacetyl-CoA. (2S,3S)-3-Hydroxy-2-methylbutanoyl-CoA + NAD+ <=> 2-Methylacetoacetyl-CoA + NADH + H+ (R04203, EC 1.1.1.35). Catalysed by 3-hydroxyacyl-CoA dehydrogenase / enoyl-CoA hydratase / 3-hydroxybutyryl-CoA epimerase: fadJ; 3-hydroxyacyl-CoA dehydrogenase / enoyl-CoA hydratase / 3-hydroxybutyryl-CoA epimerase / enoyl-CoA isomerase: fadB.
(2S,3S)-3-Hydroxy-2-methylbutanoyl-CoA <=> 2-Methylbut-2-enoyl-CoA. (2S,3S)-3-Hydroxy-2-methylbutanoyl-CoA <=> 2-Methylbut-2-enoyl-CoA + H2O (R04204, EC 4.2.1.17). Catalysed by enoyl-CoA hydratase: paaA; 3-hydroxyacyl-CoA dehydrogenase / enoyl-CoA hydratase / 3-hydroxybutyryl-CoA epimerase: fadJ; 3-hydroxyacyl-CoA dehydrogenase / enoyl-CoA hydratase / 3-hydroxybutyryl-CoA epimerase / enoyl-CoA isomerase: fadB.
2-Octaprenyl-6-methoxy-1,4-benzoquinone <=> 2-Octaprenyl-3-methyl-6-methoxy-1,4-benzoquinone. 2-Octaprenyl-6-methoxy-1,4-benzoquinone + S-Adenosyl-L-methionine <=> 2-Octaprenyl-3-methyl-6-methoxy-1,4-benzoquinone + S-Adenosyl-L-homocysteine (R04990). Catalysed by demethylmenaquinone methyltransferase / 2-methoxy-6-polyprenyl-1,4-benzoquinol methylase: ubiE.
2-Octaprenyl-3-methyl-5-hydroxy-6-methoxy-1,4-benzoquinone <=> Ubiquinone-8. 2-Octaprenyl-3-methyl-5-hydroxy-6-methoxy-1,4-benzoquinone + S-Adenosyl-L-methionine <=> Ubiquinone-8 + S-Adenosyl-L-homocysteine (R05614, EC 2.1.1.64). Catalysed by 2-polyprenyl-6-hydroxyphenyl methylase / 3-demethylubiquinone-9 3-methyltransferase: ubiG.
UDP-glucose <=> D-Glucose 1-phosphate. UTP + D-Glucose 1-phosphate <=> Diphosphate + UDP-glucose (R00289, EC 2.7.7.9). Catalysed by UTP--glucose-1-phosphate uridylyltransferase: galU (ECRM13514_1603), galF (ECRM13514_2763).
D-Fructose <=> D-Fructose 6-phosphate. ATP + D-Fructose <=> ADP + D-Fructose 6-phosphate (R00760, EC 2.7.1.4). Catalysed by fructokinase: yajF (ECRM13514_0453).
Sucrose <=> D-Fructose. Sucrose + H2O <=> D-Fructose + D-Glucose (R00801, EC 3.2.1.20). Catalysed by alpha-glucosidase: malZ (ECRM13514_0443).
UDP-glucose <=> alpha,alpha'-Trehalose 6-phosphate. UDP-glucose + alpha-D-Glucose 6-phosphate <=> UDP + alpha,alpha'-Trehalose 6-phosphate (R02737, EC 2.4.1.15). Catalysed by trehalose 6-phosphate synthase: otsA (ECRM13514_2405).
alpha,alpha'-Trehalose 6-phosphate <=> alpha,alpha-Trehalose. alpha,alpha'-Trehalose 6-phosphate + H2O <=> alpha,alpha-Trehalose + Orthophosphate (R02778, EC 3.1.3.12). Catalysed by trehalose 6-phosphate phosphatase: otsB (ECRM13514_2406).
Enzyme N6-(dihydrolipoyl)lysine + NAD+ <=> Enzyme N6-(lipoyl)lysine + NADH + H+ (R07618, EC 1.8.1.4). Catalysed by dihydrolipoyl dehydrogenase: lpdA.
Sinigrin-6-phosphate + H2O <=> Allyl isothiocyanate + Sulfate + D-Glucose 6-phosphate (R13792, EC 3.2.1.86). Catalysed by 6-phospho-beta-glucosidase: ascB (ECRM13514_3563), bglA (ECRM13514_3760).

Other genes on the map:
glpE (ECRM13514_4374): Thiosulfate sulfurtransferase GlpE [K02439; EC 2.8.1.1]
plsX (ECRM13514_1382): Phosphate:acyl-ACP acyltransferase PlsX [K03621; EC 2.3.1.274]
yhbT (ECRM13514_4116): Putative lipid carrier protein [K24843]

Modules complete in this genome:
Valine/isoleucine biosynthesis, pyruvate => valine / 2-oxobutanoate => isoleucine (M00019)
Cysteine biosynthesis, serine => cysteine (M00021)
Shikimate pathway, phosphoenolpyruvate + erythrose-4P => chorismate (M00022)
Tryptophan biosynthesis, chorismate => tryptophan (M00023)
Phenylalanine biosynthesis, chorismate => phenylpyruvate => phenylalanine (M00024)
Riboflavin biosynthesis, plants and bacteria, GTP => riboflavin/FMN/FAD (M00125)
C10-C20 isoprenoid biosynthesis, bacteria (M00364)
Histidine biosynthesis, PRPP => histidine (M00026)
Glyoxylate cycle (M00012)
Menaquinone biosynthesis, chorismate (+ polyprenyl-PP) => menaquinol (M00116)
Ubiquinone biosynthesis, prokaryotes, chorismate (+ polyprenyl-PP) => ubiquinol (M00117)
Pantothenate biosynthesis, valine/L-aspartate => pantothenate (M00119)
Threonine biosynthesis, aspartate => homoserine => threonine (M00018)
Heme biosynthesis, plants and bacteria, glutamate => heme (M00121)
C5 isoprenoid biosynthesis, non-mevalonate pathway (M00096)
Leucine biosynthesis, 2-oxoisovalerate => 2-oxoisocaproate (M00432)
Siroheme biosynthesis, glutamyl-tRNA => siroheme (M00846)
Aerobactin biosynthesis, lysine => aerobactin (M00918)
Ubiquinone biosynthesis, O2-independent, prokaryotes, chorismate (+ polyprenyl-PP) => ubiquinol (M00989)
